# De Novo Triacylglycerol Biosynthesis TG(18:3(6Z,9Z,12Z)/20:5(5Z,8Z,11Z,14Z,17Z)/18:3(9Z,12Z,15Z)) (SMP0173292)

Organism: Rattus norvegicus
Category: Metabolite Pathway / Metabolic
Propagated by homology from SMP0024693

## Description
A triglyceride (TG, triacylglycerol, TAG, or triacylglyceride) is an ester derived from glycerol and three fatty acids. Triglycerides are the main constituents of body fat in humans and other animals, as well as vegetable fat. They are also present in the blood to enable the bidirectional transference of adipose fat and blood glucose from the liver, and are a major component of human skin oils. (Wikipedia) De novo biosynthesis of triglycerides is also known as the phosphatidic acid pathway, and it is mainly associated with the liver and adipose tissue. All membrane-localized enzymes are coloured dark green in the image. First, dihydroxyacetone phosphate (or glycerone phosphate) from glycolysis is used by the cytosolic enzyme glycerol-3-phosphate dehydrogenase [NAD(+)] to synthesize sn-glycerol 3-phosphate. Second, the mitochondrial outer membrane enzyme glycerol-3-phosphate acyltransferase esterifies an acyl-group to the sn-1 position of sn-glycerol 3-phosphate to form 1-acyl-sn-glycerol 3-phosphate (lysophosphatidic acid or LPA). The next three steps are localized to the endoplasmic reticulum membrane. The enzyme 1-acyl-sn-glycerol-3-phosphate acyltransferase converts LPA into phosphatidic acid (1,2-diacyl-sn-glycerol 3-phosphate) by esterifying an acyl-group to the sn-2 position of the glycerol backbone. Next, magnesium-dependent phosphatidate phosphatase catalyzes the conversion of phosphatidic acid into diacylglycerol. Last, the enzyme diacylglycerol O-acyltransferase synthesizes triacylglycerol from diacylglycerol and a fatty acyl-CoA.

## Reactions among these elements
1. Dihydroxyacetone phosphate + NADH => Glycerol 3-phosphate + NAD; catalyst: Glycerol-3-phosphate dehydrogenase [NAD(+)], cytoplasmic
2. γ-Linolenoyl-CoA + Glycerol 3-phosphate => Coenzyme A + LysoPA(18:3(6Z,9Z,12Z)/0:0); catalyst: Glycerol-3-phosphate acyltransferase (Gpat2)
3. LysoPA(18:3(6Z,9Z,12Z)/0:0) + Eicosapentaenoyl-CoA => Coenzyme A + PA(18:3(6Z,9Z,12Z)/20:5(5Z,8Z,11Z,14Z,17Z)); catalyst: 1-Acyl-sn-glycerol-3-phosphate acyltransferase
4. PA(18:3(6Z,9Z,12Z)/20:5(5Z,8Z,11Z,14Z,17Z)) + Water => DG(18:3(6Z,9Z,12Z)/20:5(5Z,8Z,11Z,14Z,17Z)/0:0) + Phosphate; catalyst: Phosphatidate phosphatase
5. DG(18:3(6Z,9Z,12Z)/20:5(5Z,8Z,11Z,14Z,17Z)/0:0) + α-Linolenoyl-CoA => TG(18:3(6Z,9Z,12Z)/20:5(5Z,8Z,11Z,14Z,17Z)/18:3(9Z,12Z,15Z)) + Coenzyme A; catalyst: Diacylglycerol O-acyltransferase

## Proteins
Glycerol-3-phosphate dehydrogenase [NAD(+)], cytoplasmic (Gpd1, Q5I0F4)

## Metabolites
Coenzyme A; DG(18:3(6Z,9Z,12Z)/20:5(5Z,8Z,11Z,14Z,17Z)/0:0); Dihydroxyacetone phosphate; Eicosapentaenoyl-CoA; Glycerol 3-phosphate; Hydrogen Ion; LysoPA(18:3(6Z,9Z,12Z)/0:0); NAD; NADH; PA(18:3(6Z,9Z,12Z)/20:5(5Z,8Z,11Z,14Z,17Z)); Phosphate; TG(18:3(6Z,9Z,12Z)/20:5(5Z,8Z,11Z,14Z,17Z)/18:3(9Z,12Z,15Z)); Water; α-Linolenoyl-CoA; γ-Linolenoyl-CoA

## References
PMID 15057822, PMID 22673903